# Propanoate metabolism - Azospirillum sp. TSA2s
KEGG pathway azp00640
Organism: Azospirillum sp. TSA2s (Prokaryotes > Bacteria > Alphaproteobacteria > Azospirillum)
Genes are placed on KEGG's reference pathway by orthology. The organism may not use every step.
Only part of this genome's gene assignments is listed here.
Class: Metabolism > Carbohydrate metabolism

[Propanoyl-CoA metabolism, propanoyl-CoA => succinyl-CoA (module M00741, partly present)]
1) Propanoyl-CoA => (S)-Methylmalonyl-CoA. ATP + Propanoyl-CoA + HCO3- <=> ADP + Orthophosphate + (S)-Methylmalonyl-CoA (R01859, EC 6.4.1.3). Catalysed by propionyl-CoA carboxylase beta subunit: E6C67_14580.
2) (S)-Methylmalonyl-CoA <=> (R)-Methylmalonyl-CoA. (R)-Methylmalonyl-CoA <=> (S)-Methylmalonyl-CoA (R02765, EC 5.1.99.1). Catalysed by methylmalonyl-CoA/ethylmalonyl-CoA epimerase: mce (E6C67_23860).
3) (R)-Methylmalonyl-CoA <=> Succinyl-CoA (R00833, EC 5.4.99.2). Catalysed by methylmalonyl-CoA mutase: scpA (E6C67_14570).

[Further reactions]
Propanoyl-CoA <=> Propenoyl-CoA. Electron-transferring flavoprotein + Propanoyl-CoA <=> Reduced electron-transferring flavoprotein + Propenoyl-CoA (R04432, EC 1.3.8.1). Catalysed by butyryl-CoA dehydrogenase: E6C67_21505.
3-Oxopropanoate => Acetyl-CoA. 3-Oxopropanoate + CoA + NAD+ <=> Acetyl-CoA + CO2 + NADH + H+ (R00705, EC 1.2.1.18, 1.2.1.27). Catalysed by malonate-semialdehyde dehydrogenase (acetylating) / methylmalonate-semialdehyde dehydrogenase: E6C67_17910.
3-Oxopropanoate => Acetyl-CoA. 3-Oxopropanoate + CoA + NADP+ <=> Acetyl-CoA + CO2 + NADPH + H+ (R00706, EC 1.2.1.18). Catalysed by malonate-semialdehyde dehydrogenase (acetylating) / methylmalonate-semialdehyde dehydrogenase: E6C67_17910.
(Z)-But-2-ene-1,2,3-tricarboxylate <=> (2S,3R)-3-Hydroxybutane-1,2,3-tricarboxylate. (2S,3R)-3-Hydroxybutane-1,2,3-tricarboxylate <=> (Z)-But-2-ene-1,2,3-tricarboxylate + H2O (R04425, EC 4.2.1.99). Catalysed by aconitate hydratase 2 / 2-methylisocitrate dehydratase: acnB (E6C67_15580); aconitate hydratase A / 2-methylisocitrate dehydratase: acnA (E6C67_25420).
(2S,3R)-3-Hydroxybutane-1,2,3-tricarboxylate <=> Succinate. (2S,3R)-3-Hydroxybutane-1,2,3-tricarboxylate <=> Pyruvate + Succinate (R00409, EC 4.1.3.30). Catalysed by isocitrate/methylisocitrate lyase: aceA (E6C67_01275).
Propanoyl-CoA <=> Propionyladenylate. Propionyladenylate + CoA <=> AMP + Propanoyl-CoA (R00926, EC 6.2.1.1). Catalysed by acetyl-CoA synthetase: E6C67_20005, acs (E6C67_25380).
Propionyladenylate <=> Propanoate. ATP + Propanoate <=> Diphosphate + Propionyladenylate (R01354, EC 6.2.1.1). Catalysed by acetyl-CoA synthetase: E6C67_20005, acs.
Propanoyl phosphate <=> Propanoyl-CoA. Propanoyl-CoA + Orthophosphate <=> Propanoyl phosphate + CoA (R00921, EC 2.3.1.8). Catalysed by phosphate acetyltransferase: E6C67_31180.
2-Oxobutanoate <=> Propanoyl-CoA. 2-Oxobutanoate + CoA <=> Propanoyl-CoA + Formate (R06987, EC 2.3.1.54). Catalysed by formate C-acetyltransferase: pflB (E6C67_15560).
Thiamin diphosphate + 2-Oxobutanoate => 2-(alpha-Hydroxypropyl)thiamine diphosphate. 2-Oxobutanoate + Thiamin diphosphate <=> 2-(alpha-Hydroxypropyl)thiamine diphosphate + CO2 (R10996, EC 1.2.4.4). Catalysed by 2-oxoisovalerate dehydrogenase E1 component subunit beta: E6C67_13025.
2-(alpha-Hydroxypropyl)thiamine diphosphate + Enzyme N6-(lipoyl)lysine <=> Enzyme N6-(S-propyldihydrolipoyl)lysine + Thiamin diphosphate (R10997, EC 1.2.4.4). Catalysed by 2-oxoisovalerate dehydrogenase E1 component subunit beta: E6C67_13025.
Propanoate <=> Propanoyl-CoA. Acetyl-CoA + Propanoate <=> Acetate + Propanoyl-CoA (R00928, EC 2.8.3.1). Catalysed by propionate CoA-transferase: E6C67_11545, E6C67_11950.
Propanoate <=> Propanoyl phosphate. ATP + Propanoate <=> ADP + Propanoyl phosphate (R01353, EC 2.7.2.1). Catalysed by acetate kinase: E6C67_06810.
beta-Alanine <=> 3-Oxopropanoate. beta-Alanine + 2-Oxoglutarate <=> 3-Oxopropanoate + L-Glutamate (R00908, EC 2.6.1.19). Catalysed by 4-aminobutyrate aminotransferase / (S)-3-amino-2-methylpropionate transaminase / 5-aminovalerate transaminase: gabT (E6C67_15140).
Acetyl-CoA => Malonyl-CoA. ATP + Acetyl-CoA + HCO3- <=> ADP + Orthophosphate + Malonyl-CoA (R00742, EC 6.4.1.2). Catalysed by acetyl-CoA carboxylase, biotin carboxylase subunit: accC (E6C67_32595).
(S)-Methylmalonate semialdehyde => Propanoyl-CoA. (S)-Methylmalonate semialdehyde + CoA + NAD+ <=> Propanoyl-CoA + CO2 + NADH + H+ (R00935, EC 1.2.1.27). Catalysed by malonate-semialdehyde dehydrogenase (acetylating) / methylmalonate-semialdehyde dehydrogenase: E6C67_17910.
Succinate <=> Succinyl-CoA. ATP + Succinate + CoA <=> ADP + Orthophosphate + Succinyl-CoA (R00405, EC 6.2.1.5). Catalysed by succinyl-CoA synthetase alpha subunit: sucD (E6C67_20925), sucD (E6C67_26060); succinyl-CoA synthetase beta subunit: sucC (E6C67_20930), sucC (E6C67_26055).
2-Hydroxybutanoic acid <=> 2-Oxobutanoate. 2-Hydroxybutanoic acid + NAD+ <=> 2-Oxobutanoate + NADH + H+ (R01000, EC 1.1.1.27). Catalysed by L-lactate dehydrogenase: E6C67_28545.
(S)-Lactate <=> Lactoyl-CoA. Lactoyl-CoA + Propanoate <=> (S)-Lactate + Propanoyl-CoA (R01449, EC 2.8.3.1). Catalysed by propionate CoA-transferase: E6C67_11545, E6C67_11950.
